EMBL GEMs Streptococcus pneumoniae R6: Purine and Pyrimidine Biosynthesis
Organism: Streptococcus pneumoniae R6
22 reactions and 24 genes.
The model file names no subsystems; reactions are grouped by the subsystem or pathway that their identifiers have in BiGG, VMH, KEGG or MetaCyc, so a group may be only a fragment of its pathway.

1. Phosphoribosylaminoimidazole carboxylase, EC 6.3.4.18
   5-amino-1-(5-phospho-D-ribosyl)imidazole + ATP + Bicarbonate -> 5-phosphoribosyl-5-carboxyaminoimidazole + ADP + H+ + Phosphate  (cytosol)
   Genes: NP_357648.1

2. Phosphoribosylaminoimidazole carboxylase (mutase rxn), EC 5.4.99.18
   5-amino-1-(5-phospho-D-ribosyl)imidazole-4-carboxylate <-> 5-phosphoribosyl-5-carboxyaminoimidazole  (cytosol)
   Genes: NP_357647.1

3. Aspartate carbamoyltransferase, EC 2.1.3.2
   L-Aspartate + Carbamoyl phosphate -> N-Carbamoyl-L-aspartate + H+ + Phosphate  (cytosol)
   Genes: NP_358748.1

4. Dihydroorotase, EC 3.5.2.3
   (S)-Dihydroorotate + H2O <-> N-Carbamoyl-L-aspartate + H+  (cytosol)
   Genes: NP_358647.1

5. CTP synthase (glutamine), EC 6.3.4.2
   ATP + L-Glutamine + H2O + UTP -> ADP + CTP + L-Glutamate + 2 H+ + Phosphate  (cytosol)
   Genes: NP_358032.1

6. Dihydoorotic acid dehydrogenase  irreversible, EC 1.3.99.11
   (S)-Dihydroorotate + O2 -> Hydrogen peroxide + Orotate  (cytosol)
   Genes: NP_358266.1 or (NP_358459.1 and NP_358460.2)

7. Orotate phosphoribosyltransferase, EC 2.4.2.10
   Orotidine 5'-phosphate + Diphosphate <-> Orotate + 5-Phospho-alpha-D-ribose 1-diphosphate  (cytosol)
   Genes: NP_358208.1

8. Glutamine phosphoribosyldiphosphate amidotransferase, EC 2.4.2.14
   L-Glutamine + H2O + 5-Phospho-alpha-D-ribose 1-diphosphate -> L-Glutamate + Diphosphate + 5-Phospho-beta-D-ribosylamine  (cytosol)
   Genes: NP_357641.1

9. Phosphoribosylglycinamide synthase, EC 6.3.4.13
   ATP + Glycine + 5-Phospho-beta-D-ribosylamine <-> ADP + N1-(5-Phospho-D-ribosyl)glycinamide + H+ + Phosphate  (cytosol)
   Genes: NP_357646.1

10. Phosphoribosylglycinamide formyltransferase, EC 2.1.2.2
   10-Formyltetrahydrofolate + N1-(5-Phospho-D-ribosyl)glycinamide <-> N2-Formyl-N1-(5-phospho-D-ribosyl)glycinamide + H+ + 5,6,7,8-Tetrahydrofolate  (cytosol)
   Genes: NP_357643.1

11. Phosphoribosylformylglycinamidine synthase, EC 6.3.5.3
   ATP + N2-Formyl-N1-(5-phospho-D-ribosyl)glycinamide + L-Glutamine + H2O -> ADP + 2-(Formamido)-N1-(5-phospho-D-ribosyl)acetamidine + L-Glutamate + H+ + Phosphate  (cytosol)
   Genes: NP_357640.1

12. Phosphoribosylaminoimidazolecarboxamide formyltransferase, EC 2.1.2.3
   10-Formyltetrahydrofolate + 5-Amino-1-(5-Phospho-D-ribosyl)imidazole-4-carboxamide <-> 5-Formamido-1-(5-phospho-D-ribosyl)imidazole-4-carboxamide + 5,6,7,8-Tetrahydrofolate  (cytosol)
   Genes: NP_357645.1

13. Orotidine-5'-phosphate decarboxylase, EC 4.1.1.23
   H+ + Orotidine 5'-phosphate -> CO2 + UMP  (cytosol)
   Genes: NP_358207.1

14. Phosphoribosylaminoimidazolesuccinocarboxamide synthase, EC 6.3.2.6
   5-amino-1-(5-phospho-D-ribosyl)imidazole-4-carboxylate + L-Aspartate + ATP -> (S)-2-[5-Amino-1-(5-phospho-D-ribosyl)imidazole-4-carboxamido]succinate + ADP + H+ + Phosphate  (cytosol)
   Genes: NP_357639.1

15. Adenylosuccinate lyase, EC 4.3.2.2
   (S)-2-[5-Amino-1-(5-phospho-D-ribosyl)imidazole-4-carboxamido]succinate <-> 5-Amino-1-(5-Phospho-D-ribosyl)imidazole-4-carboxamide + Fumarate  (cytosol)
   Genes: NP_357650.1

16. Adenylsuccinate lyase, EC 4.3.2.2
   N6-(1,2-Dicarboxyethyl)-AMP <-> AMP + Fumarate  (cytosol)
   Genes: NP_357650.1

17. Fumarate dependent DHORD, EC 1.3.98.1
   (S)-Dihydroorotate + Fumarate -> Orotate + Succinate  (cytosol)
   Genes: NP_358266.1

18. Adenylosuccinate synthase, EC 6.3.4.4
   L-Aspartate + GTP + IMP -> N6-(1,2-Dicarboxyethyl)-AMP + GDP + 2 H+ + Phosphate  (cytosol)
   Genes: NP_357615.1

19. Guanylate kinase  GMPdATP, EC 2.7.4.8
   DATP + GMP <-> DADP + GDP  (cytosol)
   Genes: NP_359175.1

20. GMP reductase, EC 1.7.1.7
   GMP + 2 H+ + NADPH -> IMP + NADP+ + Ammonium  (cytosol)
   Genes: NP_358721.1

21. IMP dehydrogenase, EC 1.1.1.205
   H2O + IMP + NAD+ -> H+ + NADH + Xanthosine 5'-phosphate  (cytosol)
   Genes: NP_358107.1 or NP_359624.1

22. GMP synthase, EC 6.3.5.2
   ATP + L-Glutamine + H2O + Xanthosine 5'-phosphate -> AMP + L-Glutamate + GMP + 2 H+ + Diphosphate  (cytosol)
   Genes: NP_357716.1 or NP_358893.1